Cell Envelope Biosynthesis in Bacteroides thetaiotaomicron VPI-5482 (part 3 of 4)
Subsystem of modelJoint_HS_ALL_c400 (opencobra/cobratoolbox), a genome-scale metabolic model of Bacteroides thetaiotaomicron VPI-5482. It holds 891 reactions and 362 genes.

437. UDP-N-acetylmuramoyl-L-alanyl-D-glutamate synthetase (KPUAMAGS)
   KPatp + KPglu-D + KPuama → KPh + KPadp + KPpi + KPuamag  (cytosol)
   Genes: KPN_00092

438. UDP-N-acetylmuramoyl-L-alanyl-D-glutamyl-meso-2,6-diaminopimelate synthetase (KPUAAGDS)
   KPatp + KP26dap-M + KPuamag → KPh + KPadp + KPpi + KPugmd  (cytosol)
   Genes: KPN_00089

439. dTDP-N-4-acetamido-4,6-dideoxy-D-galactose transferase (KPAADDGT)
   KPdtdp4aaddg + KPunagamu → KPh + KPdtdp + KPunagamuf  (cytosol)
   Genes: KPN_04294

440. UDP-N-acetylglucosamine 2-epimerase (KPUAG2E)
   KPuacgam ⇌ KPuacmam  (cytosol)
   Genes: KPN_04286

441. UDP-N-acetylglucosamine 1-carboxyvinyltransferase (KPUAGCVT)
   KPuacgam + KPpep → KPpi + KPuaccg  (cytosol)
   Genes: KPN_03599

442. UDP-N-acetylglucosamine-N-acetylmuramyl-(pentapeptide)pyrophosphoryl-undecaprenol N-acetylglucosamine transferase (KPUAGPT3)
   KPuacgam + KPuagmda → KPh + KPudp + KPuaagmda  (cytosol)
   Genes: KPN_00094

443. fatty-acid-CoA thioesterase (hexadecanoate) (KPFACOAE160)
   KPh2o + KPpmtcoa → KPh + KPhdca + KPcoa  (cytosol)
   Genes: KPN_00415

444. fatty-acid-CoA ligase (hexadecenoate transport via vectoral Co-A coupling) (KPFACOAL161t2pp)
   KPatp [cytosol] + KPh [compartment p] + KPcoa [cytosol] + KPhdcea [compartment p] → KPh [cytosol] + KPamp [cytosol] + KPppi [cytosol] + KPhdcoa [cytosol]
   Genes: KPN_02322

445. fatty-acid-CoA thioesterase (hexadecenoate) (KPFACOAE161)
   KPh2o + KPhdcoa → KPh + KPhdcea + KPcoa  (cytosol)
   Genes: KPN_00415

446. fatty-acid-CoA ligase (octadecanoate transport via vectoral Co-A coupling) (KPFACOAL180t2pp)
   KPatp [cytosol] + KPh [compartment p] + KPcoa [cytosol] + KPocdca [compartment p] → KPh [cytosol] + KPamp [cytosol] + KPppi [cytosol] + KPstcoa [cytosol]
   Genes: KPN_02322

447. fatty-acid-CoA thioesterase (octadecanoate) (KPFACOAE180)
   KPh2o + KPstcoa → KPh + KPocdca + KPcoa  (cytosol)
   Genes: KPN_00415

448. fatty-acid-CoA ligase (octadecenoate transport via vectoral Co-A coupling) (KPFACOAL181t2pp)
   KPatp [cytosol] + KPh [compartment p] + KPcoa [cytosol] + KPocdcea [compartment p] → KPh [cytosol] + KPamp [cytosol] + KPppi [cytosol] + KPodecoa [cytosol]
   Genes: KPN_02322

449. fatty-acid-CoA thioesterase (octadecenoate) (KPFACOAE181)
   KPh2o + KPodecoa → KPh + KPocdcea + KPcoa  (cytosol)
   Genes: KPN_00415

450. fatty-acid-CoA ligase (hexanoate transport via vectoral Co-A coupling) (KPFACOAL60t2pp)
   KPatp [cytosol] + KPh [compartment p] + KPcoa [cytosol] + KPhxa [compartment p] → KPh [cytosol] + KPamp [cytosol] + KPppi [cytosol] + KPhxcoa [cytosol]
   Genes: KPN_02322

451. fatty-acid-CoA thioesterase (hexanoate) (KPFACOAE60)
   KPh2o + KPhxcoa → KPh + KPcoa + KPhxa  (cytosol)
   Genes: KPN_00415

452. fatty-acid-CoA ligase (octanoate transport via vectoral Co-A coupling) (KPFACOAL80t2pp)
   KPatp [cytosol] + KPh [compartment p] + KPcoa [cytosol] + KPocta [compartment p] → KPh [cytosol] + KPamp [cytosol] + KPppi [cytosol] + KPoccoa [cytosol]
   Genes: KPN_02322

453. fatty-acid-CoA thioesterase (octanoate) (KPFACOAE80)
   KPh2o + KPoccoa → KPh + KPcoa + KPocta  (cytosol)
   Genes: KPN_00415

454. dTDP-4-dehydrorhamnose 3,5-epimerase (KPTDPDRE)
   KPdtdp4d6dg → KPdtdp4d6dm  (cytosol)
   Genes: KPN_02494 or KPN_02488

455. GDP-mannose phyrophosphatase (KPGDPMNP)
   KPh2o + KPgdpmann → 2 KPh + KPgmp + KPman1p  (cytosol)
   Genes: KPN_02801

456. myo-inositol 1-phosphatase (KPMI1PP)
   KPh2o + KPmi1p-D → KPpi + KPinost  (cytosol)
   Genes: KPN_02865

457. undecaprenyl-diphosphatase (KPUDCPDP)
   KPh2o + KPudcpdp → KPh + KPpi + KPudcpp  (cytosol)
   Genes: KPN_03461 or KPN_01274 or KPN_00873

458. phospho-N-acetylmuramoyl-pentapeptide-transferase (meso-2,6-diaminopimelate) (KPPAPPT3)
   KPudcpp + KPugmda → KPump + KPuagmda  (cytosol)
   Genes: KPN_00091

459. trans-2-decenoyl-ACP isomerase (KPT2DECAI)
   KPtdec2eACP ⇌ KPcdec3eACP  (cytosol)
   Genes: KPN_00983

460. Ethanolamine ammonia-lyase (KPETHAAL)
   KPetha → KPacald + KPnh4  (cytosol)
   Genes: KPN_02783 and KPN_02784

461. glucosamine-1-phosphate N-acetyltransferase (KPG1PACT)
   KPaccoa + KPgam1p → KPh + KPcoa + KPacgam1p  (cytosol)
   Genes: KPN_04135

462. glutamine-fructose-6-phosphate transaminase (KPGF6PTA)
   KPgln-L + KPf6p → KPglu-L + KPgam6p  (cytosol)
   Genes: KPN_04134

463. phosphoglucosamine mutase (KPPGAMT)
   KPgam1p ⇌ KPgam6p  (cytosol)
   Genes: KPN_03586

464. glutamate racemase (KPGLUR)
   KPglu-D ⇌ KPglu-L  (cytosol)
   Genes: KPN_04256

465. undecaprenyl-diphosphatase (periplasm) (KPUDCPDPpp)
   KPh2o + KPudcpdp → KPh + KPpi + KPudcpp  (compartment p)
   Genes: KPN_01274 or KPN_03461 or KPN_00873

466. D alanine D alanine ligase reversible (SEALAALAr)
   SEatp + 2 SEala-D → SEadp + SEpi + SEh + SEalaala  (cytosol)
   Genes: STM0380 or STM0130

467. UDP N acetylmuramoyl L alanyl D glutamyl meso 2 6 diaminopimeloyl D alanyl D alanine synthetase (SEUGMDDS)
   SEatp + SEalaala + SEugmd → SEadp + SEpi + SEh + SEugmda  (cytosol)
   Genes: STM0124

468. 3 oxoacyl acyl carrier protein reductase n C100 (SE3OAR100)
   SEh + SEnadph + SE3odecACP ⇌ SEnadp + SE3hdecACP  (cytosol)
   Genes: STM1195

469. 3 hydroxyacyl acyl carrier protein dehydratase n C100 (SE3HAD100)
   SE3hdecACP → SEh2o + SEtdec2eACP  (cytosol)
   Genes: STM1067 or STM0227

470. fatty acyl ACP hydrolase (SEFA100ACPHi)
   SEh2o + SEdcaACP → SEh + SEACP + SEdca  (cytosol)
   Genes: STM0403

471. acyl acyl carrier protein synthetase n C140 (SEAACPS1)
   SEatp + SEttdca + SEACP → SEppi + SEamp + SEmyrsACP  (cytosol)
   Genes: STM3010 and STM1196

472. 3 oxoacyl acyl carrier protein synthase n C160 (SE3OAS160)
   SEh + SEmalACP + SEmyrsACP → SE3opalmACP + SEACP + SEco2  (cytosol)
   Genes: STM2378 or STM1197

473. 3 oxoacyl acyl carrier protein reductase n C160 (SE3OAR160)
   SEh + SEnadph + SE3opalmACP ⇌ SEnadp + SE3hpalmACP  (cytosol)
   Genes: STM1195

474. 3 hydroxyacyl acyl carrier protein dehydratase n C160 (SE3HAD160)
   SE3hpalmACP → SEh2o + SEtpalm2eACP  (cytosol)
   Genes: STM1067 or STM0227

475. fatty acyl ACP hydrolase (SEFA120ACPHi)
   SEh2o + SEddcaACP → SEh + SEddca + SEACP  (cytosol)
   Genes: STM0403

476. acyl acyl carrier protein synthetase  n C141 (SEAACPS2)
   SEatp + SEttdcea + SEACP → SEppi + SEamp + SEtdeACP  (cytosol)
   Genes: STM3010 and STM1196

477. 3 oxoacyl acyl carrier protein synthase n C161 (SE3OAS161)
   SEh + SEmalACP + SEtdeACP → SE3ocpalm9eACP + SEACP + SEco2  (cytosol)
   Genes: STM2378

478. 3 oxoacyl acyl carrier protein reductase n C161 (SE3OAR161)
   SEh + SEnadph + SE3ocpalm9eACP → SEnadp + SE3hcpalm9eACP  (cytosol)
   Genes: STM1195

479. 3 hydroxyacyl acyl carrier protein dehydratase n C161 (SE3HAD161)
   SE3hcpalm9eACP → SEh2o + SEt3c9palmeACP  (cytosol)
   Genes: STM0227 or STM1067

480. fatty acyl ACP hydrolase (SEFA140ACPHi)
   SEh2o + SEmyrsACP → SEh + SEttdca + SEACP  (cytosol)
   Genes: STM0403

481. acyl acyl carrier protein synthetase  n C160 (SEAACPS3)
   SEatp + SEhdca + SEACP → SEppi + SEamp + SEpalmACP  (cytosol)
   Genes: STM3010 and STM1196

482. 3 oxoacyl acyl carrier protein synthase n C180 (SE3OAS180)
   SEh + SEmalACP + SEpalmACP → SE3ooctdACP + SEACP + SEco2  (cytosol)
   Genes: STM1197 or STM2378

483. 3 oxoacyl acyl carrier protein reductase n C180 (SE3OAR180)
   SEh + SEnadph + SE3ooctdACP ⇌ SEnadp + SE3hoctaACP  (cytosol)
   Genes: STM1195

484. 3 hydroxyacyl acyl carrier protein dehydratase n C180 (SE3HAD180)
   SE3hoctaACP → SEh2o + SEtoctd2eACP  (cytosol)
   Genes: STM1067 or STM0227

485. fatty acyl ACP hydrolase (SEFA141ACPHi)
   SEh2o + SEtdeACP → SEh + SEttdcea + SEACP  (cytosol)
   Genes: STM0403

486. acyl acyl carrier protein synthetase  n C161 (SEAACPS4)
   SEatp + SEhdcea + SEACP → SEppi + SEamp + SEhdeACP  (cytosol)
   Genes: STM3010 and STM1196

487. 3 oxoacyl acyl carrier protein synthase n C181 (SE3OAS181)
   SEh + SEmalACP + SEhdeACP → SE3ocvac11eACP + SEACP + SEco2  (cytosol)
   Genes: STM1197

488. 3 oxoacyl acyl carrier protein reductase n C181 (SE3OAR181)
   SEh + SEnadph + SE3ocvac11eACP → SEnadp + SE3hcvac11eACP  (cytosol)
   Genes: STM1195

489. 3 hydroxyacyl acyl carrier protein dehydratase n C181 (SE3HAD181)
   SE3hcvac11eACP → SEh2o + SEt3c11vaceACP  (cytosol)
   Genes: STM0227 or STM1067

490. fatty acyl ACP hydrolase (SEFA160ACPHi)
   SEh2o + SEpalmACP → SEh + SEhdca + SEACP  (cytosol)
   Genes: STM0403

491. acyl acyl carrier protein synthetase  n C181 (SEAACPS5)
   SEatp + SEocdcea + SEACP → SEppi + SEamp + SEocteACP  (cytosol)
   Genes: STM3010 and STM1196

492. acyl acyl carrier protein synthetase  n C180 (SEAACPS6)
   SEatp + SEocdca + SEACP → SEppi + SEamp + SEocdcaACP  (cytosol)
   Genes: STM3010 and STM1196

493. acyl acyl carrier protein synthetase  n C120 (SEAACPS7)
   SEatp + SEddca + SEACP → SEppi + SEamp + SEddcaACP  (cytosol)
   Genes: STM3010 and STM1196

494. 3 oxoacyl acyl carrier protein synthase n C140 (SE3OAS140)
   SEh + SEmalACP + SEddcaACP → SE3omrsACP + SEACP + SEco2  (cytosol)
   Genes: STM2378 or STM1197

495. 3 oxoacyl acyl carrier protein reductase n C140 (SE3OAR140)
   SEh + SEnadph + SE3omrsACP ⇌ SEnadp + SE3hmrsACP  (cytosol)
   Genes: STM1195

496. 3 hydroxyacyl acyl carrier protein dehydratase n C140 (SE3HAD140)
   SE3hmrsACP → SEh2o + SEtmrs2eACP  (cytosol)
   Genes: STM1067 or STM0227

497. fatty acyl ACP hydrolase (SEFA161ACPHi)
   SEh2o + SEhdeACP → SEh + SEhdcea + SEACP  (cytosol)
   Genes: STM0403

498. acyl acyl carrier protein synthetase  n C100 (SEAACPS8)
   SEatp + SEACP + SEdca → SEppi + SEamp + SEdcaACP  (cytosol)
   Genes: STM3010 and STM1196

499. 3 oxoacyl acyl carrier protein synthase n C120 (SE3OAS120)
   SEh + SEmalACP + SEdcaACP → SE3oddecACP + SEACP + SEco2  (cytosol)
   Genes: STM2378 or STM1197

500. 3 oxoacyl acyl carrier protein reductase n C120 (SE3OAR120)
   SEh + SEnadph + SE3oddecACP ⇌ SEnadp + SE3hddecACP  (cytosol)
   Genes: STM1195

501. 3 hydroxyacyl acyl carrier protein dehydratase n C120 (SE3HAD120)
   SE3hddecACP → SEh2o + SEtddec2eACP  (cytosol)
   Genes: STM1067 or STM0227

502. fatty acyl ACP hydrolase (SEFA80ACPHi)
   SEh2o + SEocACP → SEh + SEACP + SEocta  (cytosol)
   Genes: STM0403

503. acyl acyl carrier protein synthetase  n C80 (SEAACPS9)
   SEatp + SEACP + SEocta → SEppi + SEamp + SEocACP  (cytosol)
   Genes: STM3010 and STM1196

504. 3 oxoacyl acyl carrier protein synthase n C100 (SE3OAS100)
   SEh + SEocACP + SEmalACP → SE3odecACP + SEACP + SEco2  (cytosol)
   Genes: STM2378 or STM1197

505. 3 oxoacyl acyl carrier protein reductase n C121 (SE3OAR121)
   SEh + SEnadph + SE3ocddec5eACP → SEnadp + SE3hcddec5eACP  (cytosol)
   Genes: STM1195

506. 3 hydroxyacyl acyl carrier protein dehydratase n C121 (SE3HAD121)
   SE3hcddec5eACP → SEh2o + SEt3c5ddeceACP  (cytosol)
   Genes: STM0227 or STM1067

507. fatty acid CoA thioesterase decanoate (SEFACOAE100)
   SEh2o + SEdcacoa → SEh + SEdca + SEcoa  (cytosol)
   Genes: STM0464

508. fatty acid CoA ligase decanoate transport via vectoral Co A coupling (SEFACOAL100t2pp)
   SEatp [cytosol] + SEh [compartment p] + SEcoa [cytosol] + SEdca [compartment p] → SEh [cytosol] + SEppi [cytosol] + SEamp [cytosol] + SEdcacoa [cytosol]
   Genes: STM1818 or STM1350

509. 3 oxoacyl acyl carrier protein reductase n C141 (SE3OAR141)
   SEh + SEnadph + SE3ocmrs7eACP → SEnadp + SE3hcmrs7eACP  (cytosol)
   Genes: STM1195

510. 3 hydroxyacyl acyl carrier protein dehydratase n C141 (SE3HAD141)
   SE3hcmrs7eACP → SEh2o + SEt3c7mrseACP  (cytosol)
   Genes: STM1067 or STM0227

511. fatty acid CoA thioesterase dodecanoate (SEFACOAE120)
   SEh2o + SEddcacoa → SEh + SEddca + SEcoa  (cytosol)
   Genes: STM0464

512. fatty acid CoA ligase dodecanoate transport via vectoral Co A coupling (SEFACOAL120t2pp)
   SEatp [cytosol] + SEh [compartment p] + SEcoa [cytosol] + SEddca [compartment p] → SEh [cytosol] + SEppi [cytosol] + SEamp [cytosol] + SEddcacoa [cytosol]
   Genes: STM1350 or STM1818

513. 3 oxoacyl acyl carrier protein reductase n C40 (SE3OAR40)
   SEh + SEnadph + SEactACP ⇌ SEnadp + SE3haACP  (cytosol)
   Genes: STM1195

514. 3 hydroxyacyl acyl carrier protein dehydratase n C40 (SE3HAD40)
   SE3haACP → SEh2o + SEbut2eACP  (cytosol)
   Genes: STM1067 or STM0227

515. enoyl acyl carrier protein reductase NADH  n C40 (SEEAR40x)
   SEh + SEnadh + SEbut2eACP → SEnad + SEbutACP  (cytosol)
   Genes: STM1700

516. 3 oxoacyl acyl carrier protein synthase n C60 (SE3OAS60)
   SEh + SEmalACP + SEbutACP → SE3ohexACP + SEACP + SEco2  (cytosol)
   Genes: STM2378 or STM1197

517. 3 oxoacyl acyl carrier protein reductase n C60 (SE3OAR60)
   SEh + SEnadph + SE3ohexACP ⇌ SEnadp + SE3hhexACP  (cytosol)
   Genes: STM1195

518. 3 hydroxyacyl acyl carrier protein dehydratase n C60 (SE3HAD60)
   SE3hhexACP → SEh2o + SEthex2eACP  (cytosol)
   Genes: STM1067 or STM0227

519. fatty acid CoA thioesterase tetradecanoate (SEFACOAE140)
   SEh2o + SEtdcoa → SEh + SEttdca + SEcoa  (cytosol)
   Genes: STM0464

520. fatty acid CoA ligase tetradecanoate transport via vectoral Co A coupling (SEFACOAL140t2pp)
   SEatp [cytosol] + SEh [compartment p] + SEcoa [cytosol] + SEttdca [compartment p] → SEh [cytosol] + SEppi [cytosol] + SEamp [cytosol] + SEtdcoa [cytosol]
   Genes: STM1818 or STM1350

521. 3 oxoacyl acyl carrier protein reductase n C80 (SE3OAR80)
   SEh + SEnadph + SE3ooctACP ⇌ SEnadp + SE3hoctACP  (cytosol)
   Genes: STM1195

522. 3 hydroxyacyl acyl carrier protein dehydratase n C80 (SE3HAD80)
   SE3hoctACP → SEh2o + SEtoct2eACP  (cytosol)
   Genes: STM1067 or STM0227

523. fatty acid CoA thioesterase tetradecenoate (SEFACOAE141)
   SEh2o + SEtdecoa → SEh + SEttdcea + SEcoa  (cytosol)
   Genes: STM0464

524. fatty acid CoA ligase tetradecenoate transport via vectoral Co A coupling (SEFACOAL141t2pp)
   SEatp [cytosol] + SEh [compartment p] + SEcoa [cytosol] + SEttdcea [compartment p] → SEh [cytosol] + SEppi [cytosol] + SEamp [cytosol] + SEtdecoa [cytosol]
   Genes: STM1350 or STM1818

525. 3 oxoacyl acyl carrier protein synthase n C121 (SE3OAS121)
   SEh + SEmalACP + SEcdec3eACP → SE3ocddec5eACP + SEACP + SEco2  (cytosol)
   Genes: STM2378

526. 3 oxoacyl acyl carrier protein synthase n C141 (SE3OAS141)
   SEh + SEmalACP + SEcddec5eACP → SE3ocmrs7eACP + SEACP + SEco2  (cytosol)
   Genes: STM2378

527. 3 oxoacyl acyl carrier protein synthase n C80 (SE3OAS80)
   SEh + SEmalACP + SEhexACP → SE3ooctACP + SEACP + SEco2  (cytosol)
   Genes: STM2378 or STM1197

528. CDP 4 dehydro 6 deoxyglucose reductase (SECDP4D6DGLCRx)
   SEh + SEnadh + SEcdp4dh6doglc → SEh2o + SEnad + SEcdp4dh36ddglc  (cytosol)
   Genes: STM2090 and STM2093

529. CDP abequose synthase (SECDPABEQS)
   SEh + SEnadh + SEcdp4dh36ddglc → SEnad + SEcdpabeq  (cytosol)
   Genes: STM2089

530. Abequosyl transferase (SEUDCPAT)
   SEcdpabeq + SEudcpgrm → SEh + SEcdp + SEudcpo4  (cytosol)
   Genes: STM2087

531. enoyl acyl carrier protein reductase NADH  n C100 (SEEAR100x)
   SEh + SEnadh + SEtdec2eACP → SEnad + SEdcaACP  (cytosol)
   Genes: STM1700

532. UDP N acetyl D mannosamine oxidoreductase (SEUACMAMO)
   SEh2o + 2 SEnad + SEuacmam → 3 SEh + 2 SEnadh + SEuacmamu  (cytosol)
   Genes: STM3921

533. enoyl acyl carrier protein reductase NADPH  n C100 (SEEAR100y)
   SEh + SEnadph + SEtdec2eACP → SEnadp + SEdcaACP  (cytosol)
   Genes: STM1700

534. enoyl acyl carrier protein reductase NADH  n C120 (SEEAR120x)
   SEh + SEnadh + SEtddec2eACP → SEnad + SEddcaACP  (cytosol)
   Genes: STM1700

535. UDPglucose 6 dehydrogenase (SEUDPGD)
   SEh2o + 2 SEnad + SEudpg → 3 SEh + 2 SEnadh + SEudpglcur  (cytosol)
   Genes: STM2080

536. enoyl acyl carrier protein reductase NADPH  n C120 (SEEAR120y)
   SEh + SEnadph + SEtddec2eACP → SEnadp + SEddcaACP  (cytosol)
   Genes: STM1700

537. enoyl acyl carrier protein reductase NADH  n C121 (SEEAR121x)
   SEh + SEnadh + SEt3c5ddeceACP → SEnad + SEcddec5eACP  (cytosol)
   Genes: STM1700

538. enoyl acyl carrier protein reductase NADPH  n C121 (SEEAR121y)
   SEh + SEnadph + SEt3c5ddeceACP → SEnadp + SEcddec5eACP  (cytosol)
   Genes: STM1700

539. enoyl acyl carrier protein reductase NADH  n C140 (SEEAR140x)
   SEh + SEnadh + SEtmrs2eACP → SEnad + SEmyrsACP  (cytosol)
   Genes: STM1700

540. enoyl acyl carrier protein reductase NADPH  n C140 (SEEAR140y)
   SEh + SEnadph + SEtmrs2eACP → SEnadp + SEmyrsACP  (cytosol)
   Genes: STM1700

541. enoyl acyl carrier protein reductase NADH  n C141 (SEEAR141x)
   SEh + SEnadh + SEt3c7mrseACP → SEnad + SEtdeACP  (cytosol)
   Genes: STM1700

542. enoyl acyl carrier protein reductase NADPH  n C141 (SEEAR141y)
   SEh + SEnadph + SEt3c7mrseACP → SEnadp + SEtdeACP  (cytosol)
   Genes: STM1700

543. enoyl acyl carrier protein reductase NADH  n C160 (SEEAR160x)
   SEh + SEnadh + SEtpalm2eACP → SEnad + SEpalmACP  (cytosol)
   Genes: STM1700

544. enoyl acyl carrier protein reductase NADPH  n C160 (SEEAR160y)
   SEh + SEnadph + SEtpalm2eACP → SEnadp + SEpalmACP  (cytosol)
   Genes: STM1700

545. enoyl acyl carrier protein reductase NADH  n C161 (SEEAR161x)
   SEh + SEnadh + SEt3c9palmeACP → SEnad + SEhdeACP  (cytosol)
   Genes: STM1700

546. enoyl acyl carrier protein reductase NADPH  n C161 (SEEAR161y)
   SEh + SEnadph + SEt3c9palmeACP → SEnadp + SEhdeACP  (cytosol)
   Genes: STM1700

547. enoyl acyl carrier protein reductase NADH  n C180 (SEEAR180x)
   SEh + SEnadh + SEtoctd2eACP → SEnad + SEocdcaACP  (cytosol)
   Genes: STM1700

548. enoyl acyl carrier protein reductase NADPH  n C180 (SEEAR180y)
   SEh + SEnadph + SEtoctd2eACP → SEnadp + SEocdcaACP  (cytosol)
   Genes: STM1700

549. enoyl acyl carrier protein reductase NADH  n C181 (SEEAR181x)
   SEh + SEnadh + SEt3c11vaceACP → SEnad + SEocteACP  (cytosol)
   Genes: STM1700

550. enoyl acyl carrier protein reductase NADPH  n C181 (SEEAR181y)
   SEh + SEnadph + SEt3c11vaceACP → SEnadp + SEocteACP  (cytosol)
   Genes: STM1700

551. enoyl acyl carrier protein reductase NADPH  n C40 (SEEAR40y)
   SEh + SEnadph + SEbut2eACP → SEnadp + SEbutACP  (cytosol)
   Genes: STM1700

552. enoyl acyl carrier protein reductase NADH  n C60 (SEEAR60x)
   SEh + SEnadh + SEthex2eACP → SEnad + SEhexACP  (cytosol)
   Genes: STM1700

553. enoyl acyl carrier protein reductase NADPH  n C60 (SEEAR60y)
   SEh + SEnadph + SEthex2eACP → SEnadp + SEhexACP  (cytosol)
   Genes: STM1700

554. enoyl acyl carrier protein reductase NADH  n C80 (SEEAR80x)
   SEh + SEnadh + SEtoct2eACP → SEnad + SEocACP  (cytosol)
   Genes: STM1700

555. enoyl acyl carrier protein reductase NADPH  n C80 (SEEAR80y)
   SEh + SEnadph + SEtoct2eACP → SEnadp + SEocACP  (cytosol)
   Genes: STM1700

556. glucose 1 phosphate cytidylyltransferase (SEG1PCT)
   SEh + SEctp + SEg1p → SEppi + SEcdpglc  (cytosol)
   Genes: STM2092

557. CDP glucose 4 6 dehydratase (SECDPGLC46DH)
   SEcdpglc → SEh2o + SEcdp4dh6doglc  (cytosol)
   Genes: STM2091

558. fatty acid CoA thioesterase hexadecanoate (SEFACOAE160)
   SEh2o + SEpmtcoa → SEh + SEhdca + SEcoa  (cytosol)
   Genes: STM0464

559. fatty acid CoA ligase hexadecanoate transport via vectoral Co A coupling (SEFACOAL160t2pp)
   SEatp [cytosol] + SEh [compartment p] + SEcoa [cytosol] + SEhdca [compartment p] → SEh [cytosol] + SEppi [cytosol] + SEamp [cytosol] + SEpmtcoa [cytosol]
   Genes: STM1350 or STM1818

560. glucose 1 phosphate thymidylyltransferase (SEG1PTT)
   SEh + SEdttp + SEg1p → SEppi + SEdtdpglu  (cytosol)
   Genes: STM3923 or STM2095

561. dTDPglucose 4 6 dehydratase (SETDPGDH)
   SEdtdpglu → SEh2o + SEdtdp4d6dg  (cytosol)
   Genes: STM2097 or STM3922

562. dTDP 4 amino 4 6 dideoxy D glucose transaminase (SETDPAGTA)
   SEglu-L + SEdtdp4d6dg → SEakg + SEdtdp4addg  (cytosol)
   Genes: STM3925

563. dTDP 4 amino 4 6 dideoxy D glucose acetyltransferase (SETDPADGAT)
   SEaccoa + SEdtdp4addg → SEh + SEdtdp4aaddg + SEcoa  (cytosol)
   Genes: STM3924

564. fatty acid CoA ligase hexadecenoate transport via vectoral Co A coupling (SEFACOAL161t2pp)
   SEatp [cytosol] + SEh [compartment p] + SEcoa [cytosol] + SEhdcea [compartment p] → SEh [cytosol] + SEppi [cytosol] + SEamp [cytosol] + SEhdcoa [cytosol]
   Genes: STM1818 or STM1350

565. UTP glucose 1 phosphate uridylyltransferase irreversible (SEGALUi)
   SEh + SEutp + SEg1p → SEppi + SEudpg  (cytosol)
   Genes: STM1752 and STM2098

566. GDP 4 oxo L fucose reductase (SEGOFUCR)
   SEh + SEnadph + SEgdpofuc → SEnadp + SEgdpfuc  (cytosol)
   Genes: STM2108

567. mannose 1 phosphate guanylyltransferase GDP (SEMAN1PT2)
   SEh + SEgdp + SEman1p → SEpi + SEgdpmann  (cytosol)
   Genes: STM2105.S or STM2084

568. GDP mannose mannosyl hydrolase (SEGDPMNH)
   SEh2o + SEgdpmann → SEh + SEgdp + SEman  (cytosol)
   Genes: STM2107

569. dTDP 4 dehydrorhamnose reductase (SETDPDRR)
   SEh + SEnadph + SEdtdp4d6dm → SEnadp + SEdtdprmn  (cytosol)
   Genes: STM2096

570. rhamnosyl transferase (SEUDCPRT)
   SEdtdprmn + SEudcpg → SEh + SEdtdp + SEudcpgr  (cytosol)
   Genes: STM2085

571. UDP N acetylglucosamine diphosphorylase (SEUAGDP)
   SEh + SEutp + SEacgam1p → SEppi + SEuacgam  (cytosol)
   Genes: STM3862

572. UDP N acetylglucosamineundecaprenylphosphate N acetylglucosamine 1 phosphate transferase (SEACGAMT)
   SEudcpp + SEuacgam → SEump + SEunaga  (cytosol)
   Genes: STM3918

573. UDP N acetyl D mannosaminuronic acid transferase (SEACMAMUT)
   SEunaga + SEuacmamu → SEh + SEunagamu + SEudp  (cytosol)
   Genes: STM3929

574. UDP N acetylenolpyruvoylglucosamine reductase (SEUAPGR)
   SEh + SEnadph + SEuaccg → SEnadp + SEuamr  (cytosol)
   Genes: STM4137

575. UDP N acetylmuramoyl L alanine synthetase (SEUAMAS)
   SEatp + SEala-L + SEuamr → SEadp + SEpi + SEh + SEuama  (cytosol)
   Genes: STM0129

576. undecaprenol-phosphate galactosephosphotransferase (SEUDCPGT)
   2 SEh + SEudcpp + SEudpgal → SEump + SEudcpg  (cytosol)
   Genes: STM2082

577. UDP N acetylmuramoyl L alanyl D glutamate synthetase (SEUAMAGS)
   SEatp + SEglu-D + SEuama → SEadp + SEpi + SEh + SEuamag  (cytosol)
   Genes: STM0126

578. UDP N acetylmuramoyl L alanyl D glutamyl meso 2 6 diaminopimelate synthetase (SEUAAGDS)
   SEatp + SE26dap-M + SEuamag → SEadp + SEpi + SEh + SEugmd  (cytosol)
   Genes: STM0123

579. UDP N acetylglucosamine 2 epimerase (SEUAG2E)
   SEuacgam ⇌ SEuacmam  (cytosol)
   Genes: STM3920

580. UDP N acetylglucosamine 1 carboxyvinyltransferase (SEUAGCVT)
   SEuacgam + SEpep → SEpi + SEuaccg  (cytosol)
   Genes: STM3307

581. UDP N acetylglucosamine N acetylmuramyl pentapeptide pyrophosphoryl undecaprenol N acetylglucosamine transferase (SEUAGPT3)
   SEuacgam + SEuagmda → SEh + SEudp + SEuaagmda  (cytosol)
   Genes: STM0128

582. mannosyl transferase (SEUDCPMT)
   SEgdpmann + SEudcpgr → SEh + SEgdp + SEudcpgrm  (cytosol)
   Genes: STM2086

583. GDP mannose phyrophosphatase (SEGDPMNP)
   SEh2o + SEgdpmann → 2 SEh + SEgmp + SEman1p  (cytosol)
   Genes: STM2477

584. GDP D mannose dehydratase (SEGMAND)
   SEgdpmann → SEh2o + SEgdpddman  (cytosol)
   Genes: STM2109

585. GDP 4 dehydro 6 deoxy D mannose epimerase (SEGDMANE)
   SEgdpddman → SEgdpofuc  (cytosol)
   Genes: STM2108

586. fatty acid CoA thioesterase hexadecenoate (SEFACOAE161)
   SEh2o + SEhdcoa → SEh + SEhdcea + SEcoa  (cytosol)
   Genes: STM0464

587. fatty acid CoA ligase octadecanoate transport via vectoral Co A coupling (SEFACOAL180t2pp)
   SEatp [cytosol] + SEh [compartment p] + SEcoa [cytosol] + SEocdca [compartment p] → SEh [cytosol] + SEppi [cytosol] + SEamp [cytosol] + SEstcoa [cytosol]
   Genes: STM1818 or STM1350

588. fatty acid CoA thioesterase octadecanoate (SEFACOAE180)
   SEh2o + SEstcoa → SEh + SEocdca + SEcoa  (cytosol)
   Genes: STM0464

589. fatty acid CoA ligase octadecenoate transport via vectoral Co A coupling (SEFACOAL181t2pp)
   SEatp [cytosol] + SEh [compartment p] + SEcoa [cytosol] + SEocdcea [compartment p] → SEh [cytosol] + SEppi [cytosol] + SEamp [cytosol] + SEodecoa [cytosol]
   Genes: STM1818 or STM1350

590. fatty acid CoA thioesterase octadecenoate (SEFACOAE181)
   SEh2o + SEodecoa → SEh + SEocdcea + SEcoa  (cytosol)
   Genes: STM0464

591. fatty acid CoA ligase hexanoate transport via vectoral Co A coupling (SEFACOAL60t2pp)
   SEatp [cytosol] + SEh [compartment p] + SEcoa [cytosol] + SEhxa [compartment p] → SEh [cytosol] + SEppi [cytosol] + SEamp [cytosol] + SEhxcoa [cytosol]
   Genes: STM1818 or STM1350

592. fatty acid CoA thioesterase hexanoate (SEFACOAE60)
   SEh2o + SEhxcoa → SEh + SEcoa + SEhxa  (cytosol)
   Genes: STM0464

593. fatty acid CoA ligase octanoate transport via vectoral Co A coupling (SEFACOAL80t2pp)
   SEatp [cytosol] + SEh [compartment p] + SEcoa [cytosol] + SEocta [compartment p] → SEh [cytosol] + SEppi [cytosol] + SEamp [cytosol] + SEoccoa [cytosol]
   Genes: STM1818 or STM1350

594. fatty acid CoA thioesterase octanoate (SEFACOAE80)
   SEh2o + SEoccoa → SEh + SEocta + SEcoa  (cytosol)
   Genes: STM0464

595. myo inositol 1 phosphatase (SEMI1PP)
   SEh2o + SEmi1p-D → SEpi + SEinost  (cytosol)
   Genes: STM2546

596. undecaprenyl diphosphatase (SEUDCPDP)
   SEh2o + SEudcpdp → SEpi + SEh + SEudcpp  (cytosol)
   Genes: STM1710 or STM0865 or STM3205

597. phospho N acetylmuramoyl pentapeptide transferase meso 2 6 diaminopimelate (SEPAPPT3)
   SEudcpp + SEugmda → SEump + SEuagmda  (cytosol)
   Genes: STM0125

598. Undecaprenyl phosphate 4-amino-4-deoxy L-arabinose synthase (SEUPLA4NT)
   SEudcpp + SEudpLa4n → SEudp + SEuLa4n  (cytosol)
   Genes: STM2298

599. dTDP 4 dehydrorhamnose 3 5 epimerase (SETDPDRE)
   SEdtdp4d6dg → SEdtdp4d6dm  (cytosol)
   Genes: STM2094

600. O-antigen Acetyl-Transferase (SEOACT)
   SEaccoa + SEudcpo4 → SEcoa + SEudcpo5  (cytosol)
   Genes: STM2232

601. trans 2 decenoyl ACP isomerase (SET2DECAI)
   SEtdec2eACP ⇌ SEcdec3eACP  (cytosol)
   Genes: STM1067

602. Ethanolamine ammonia lyase (SEETHAAL)
   SEetha → SEnh4 + SEacald  (cytosol)
   Genes: STM2457 and STM2458

603. glucosamine 1 phosphate N acetyltransferase (SEG1PACT)
   SEaccoa + SEgam1p → SEh + SEcoa + SEacgam1p  (cytosol)
   Genes: STM3862

604. glutamine fructose 6 phosphate transaminase (SEGF6PTA)
   SEgln-L + SEf6p → SEglu-L + SEgam6p  (cytosol)
   Genes: STM3861

605. phosphoglucosamine mutase (SEPGAMT)
   SEgam1p ⇌ SEgam6p  (cytosol)
   Genes: STM3294

606. glutamate racemase (SEGLUR)
   SEglu-D ⇌ SEglu-L  (cytosol)
   Genes: STM4131

607. O-antigen 4 polymerase with long chain (SEOA4L_ST)
   25 SEudcpo4 → 24 SEh + 24 SEudcpdp + SEOA_ST  (compartment p)
   Genes: STM1332 and STM2079 Closed in the default model.

608. O-antigen ligase (SEOAL_ST)
   SEcolipa [compartment p] + SEOA_ST [compartment p] → SEh [compartment p] + SEudcpdp [compartment p] + SEcolipaOA [extracellular space]
   Genes: STM3713

609. undecaprenyl diphosphatase periplasm (SEUDCPDPpp)
   SEh2o + SEudcpdp → SEh + SEpi + SEudcpp  (compartment p)
   Genes: STM0865 or STM1710 or STM3205

610. O-antigen 4 polymerase with very long chain (SEOA4VL_ST)
   100 SEudcpo4 → 99 SEh + 99 SEudcpdp + SEOA_ST  (compartment p)
   Genes: STM1332 and STM0589 Closed in the default model.

611. O-antigen 5 polymerase with long chain (SEOA5L_ST)
   25 SEudcpo5 → 24 SEh + 24 SEudcpdp + SEOA_ST  (compartment p)
   Genes: STM1332 and STM2079

612. O-antigen 5 polymerase with very long chain (SEOA5VL_ST)
   100 SEudcpo5 → 99 SEh + 99 SEudcpdp + SEOA_ST  (compartment p)
   Genes: STM1332 and STM0589

613. UDPgalactopyranose mutase (SEUDPGALM)
   SEudpgal → SEudpgalfur  (cytosol)
   Genes: STM0719

614. peptido ST formation reaction (SEpeptido_ST)
   SEmurein5p5p ⇌ 2 SEpeptido_ST  (compartment p)

615. D-alanine-D-alanine ligase (reversible) (ESALAALAR)
   2 ESala-D + ESatp ⇌ ESadp + ESalaala + ESh + ESpi  (cytosol)
   Genes: (ECs0431) or (ECs0096)

616. UDP-N-acetylmuramoyl-L-alanyl-D-glutamyl-meso-2,6-diaminopimeloyl-D-alanyl-D-alanine synthetase (ESUGMDDS)
   ESalaala + ESatp + ESugmd → ESadp + ESh + ESpi + ESugmda  (cytosol)
   Genes: ECs3452

617. 3-oxoacyl-[acyl-carrier-protein] reductase (n-C10:0) (ES3OAR100)
   ES3odecacp + ESh + ESnadph ⇌ ES3hdecacp + ESnadp  (cytosol)
   Genes: ECs4725

618. 3-hydroxyacyl-[acyl-carrier-protein] dehydratase (n-C10:0) (ES3HAD100)
   ES3hdecacp → ESh2o + EStdec2eacp  (cytosol)
   Genes: (ECs1038) or (ECs0182)

619. fatty-acyl-ACP hydrolase (ESFA100ACPHI)
   ESdcaacp + ESh2o → ESacp + ESdca + ESh  (cytosol)
   Genes: ECs3789

620. acyl-[acyl-carrier-protein] synthetase (n-C14:0) (ESAACPS1)
   ESacp + ESatp + ESttdca → ESamp + ESmyrsacp + ESppi  (cytosol)
   Genes: ECs1472 and ECs3693

621. 3-oxoacyl-[acyl-carrier-protein] synthase (n-C16:0) (ES3OAS160)
   ESh + ESmalacp + ESmyrsacp → ES3opalmacp + ESacp + ESco2  (cytosol)
   Genes: (ECs3207) or (ECs1473)

622. 3-oxoacyl-[acyl-carrier-protein] reductase (n-C16:0) (ES3OAR160)
   ES3opalmacp + ESh + ESnadph ⇌ ES3hpalmacp + ESnadp  (cytosol)
   Genes: ECs4736

623. 3-hydroxyacyl-[acyl-carrier-protein] dehydratase (n-C16:0) (ES3HAD160)
   ES3hpalmacp → ESh2o + EStpalm2eacp  (cytosol)
   Genes: (ECs1038) or (ECs0182)

624. fatty-acyl-ACP hydrolase (ESFA120ACPHI)
   ESddcaacp + ESh2o → ESacp + ESddca + ESh  (cytosol)
   Genes: ECs3790

625. acyl-[acyl-carrier-protein] synthetase  (n-C14:1) (ESAACPS2)
   ESacp + ESatp + ESttdcea → ESamp + ESppi + EStdeacp  (cytosol)
   Genes: ECs1472 and ECs3693

626. 3-oxoacyl-[acyl-carrier-protein] synthase (n-C16:1) (ES3OAS161)
   ESh + ESmalacp + EStdeacp → ES3ocpalm9eacp + ESacp + ESco2  (cytosol)
   Genes: ECs3207

627. 3-oxoacyl-[acyl-carrier-protein] reductase (n-C16:1) (ES3OAR161)
   ES3ocpalm9eacp + ESh + ESnadph → ES3hcpalm9eacp + ESnadp  (cytosol)
   Genes: ECs4739

628. 3-hydroxyacyl-[acyl-carrier-protein] dehydratase (n-C16:1) (ES3HAD161)
   ES3hcpalm9eacp → ESh2o + ESt3c9palmeacp  (cytosol)
   Genes: (ECs1038) or (ECs0182)

629. fatty-acyl-ACP hydrolase (ESFA140ACPHI)
   ESh2o + ESmyrsacp → ESacp + ESh + ESttdca  (cytosol)
   Genes: ECs3794

630. acyl-[acyl-carrier-protein] synthetase  (n-C16:0) (ESAACPS3)
   ESacp + ESatp + EShdca → ESamp + ESpalmacp + ESppi  (cytosol)
   Genes: ECs1472 and ECs3693

631. 3-oxoacyl-[acyl-carrier-protein] synthase (n-C18:0) (ES3OAS180)
   ESh + ESmalacp + ESpalmacp → ES3ooctdacp + ESacp + ESco2  (cytosol)
   Genes: (ECs1473) or (ECs3207)

632. 3-oxoacyl-[acyl-carrier-protein] reductase (n-C18:0) (ES3OAR180)
   ES3ooctdacp + ESh + ESnadph ⇌ ES3hoctaacp + ESnadp  (cytosol)
   Genes: ECs4746

633. 3-hydroxyacyl-[acyl-carrier-protein] dehydratase (n-C18:0) (ES3HAD180)
   ES3hoctaacp → ESh2o + EStoctd2eacp  (cytosol)
   Genes: (ECs1038) or (ECs0182)

634. fatty-acyl-ACP hydrolase (ESFA141ACPHI)
   ESh2o + EStdeacp → ESacp + ESh + ESttdcea  (cytosol)
   Genes: ECs3794

635. acyl-[acyl-carrier-protein] synthetase  (n-C16:1) (ESAACPS4)
   ESacp + ESatp + EShdcea → ESamp + EShdeacp + ESppi  (cytosol)
   Genes: ECs1472 and ECs3693

636. 3-oxoacyl-[acyl-carrier-protein] synthase (n-C18:1) (ES3OAS181)
   ESh + EShdeacp + ESmalacp → ES3ocvac11eacp + ESacp + ESco2  (cytosol)
   Genes: ECs4751

637. 3-oxoacyl-[acyl-carrier-protein] reductase (n-C18:1) (ES3OAR181)
   ES3ocvac11eacp + ESh + ESnadph → ES3hcvac11eacp + ESnadp  (cytosol)
   Genes: ECs4746

638. 3-hydroxyacyl-[acyl-carrier-protein] dehydratase (n-C18:1) (ES3HAD181)
   ES3hcvac11eacp → ESh2o + ESt3c11vaceacp  (cytosol)
   Genes: (ECs0182) or (ECs1038)

639. fatty-acyl-ACP hydrolase (ESFA160ACPHI)
   ESh2o + ESpalmacp → ESacp + ESh + EShdca  (cytosol)
   Genes: ECs3797

640. acyl-[acyl-carrier-protein] synthetase  (n-C18:1) (ESAACPS5)
   ESacp + ESatp + ESocdcea → ESamp + ESocteacp + ESppi  (cytosol)
   Genes: ECs1472 and ECs3693

641. acyl-[acyl-carrier-protein] synthetase  (n-C18:0) (ESAACPS6)
   ESacp + ESatp + ESocdca → ESamp + ESocdcaacp + ESppi  (cytosol)
   Genes: ECs1472 and ECs3693

642. acyl-[acyl-carrier-protein] synthetase  (n-C12:0) (ESAACPS7)
   ESacp + ESatp + ESddca → ESamp + ESddcaacp + ESppi  (cytosol)
   Genes: ECs1472 and ECs3693

643. 3-oxoacyl-[acyl-carrier-protein] synthase (n-C14:0) (ES3OAS140)
   ESddcaacp + ESh + ESmalacp → ES3omrsacp + ESacp + ESco2  (cytosol)
   Genes: (ECs3207) or (ECs1473)

644. 3-oxoacyl-[acyl-carrier-protein] reductase (n-C14:0) (ES3OAR140)
   ES3omrsacp + ESh + ESnadph ⇌ ES3hmrsacp + ESnadp  (cytosol)
   Genes: ECs4734

645. 3-hydroxyacyl-[acyl-carrier-protein] dehydratase (n-C14:0) (ES3HAD140)
   ES3hmrsacp → ESh2o + EStmrs2eacp  (cytosol)
   Genes: (ECs1038) or (ECs0182)

646. fatty-acyl-ACP hydrolase (ESFA161ACPHI)
   ESh2o + EShdeacp → ESacp + ESh + EShdcea  (cytosol)
   Genes: ECs3812

647. acyl-[acyl-carrier-protein] synthetase  (n-C10:0) (ESAACPS8)
   ESacp + ESatp + ESdca → ESamp + ESdcaacp + ESppi  (cytosol)
   Genes: ECs1472 and ECs3693

648. 3-oxoacyl-[acyl-carrier-protein] synthase (n-C12:0) (ES3OAS120)
   ESdcaacp + ESh + ESmalacp → ES3oddecacp + ESacp + ESco2  (cytosol)
   Genes: (ECs3207) or (ECs1473)

649. 3-oxoacyl-[acyl-carrier-protein] reductase (n-C12:0) (ES3OAR120)
   ES3oddecacp + ESh + ESnadph ⇌ ES3hddecacp + ESnadp  (cytosol)
   Genes: ECs4726

650. 3-hydroxyacyl-[acyl-carrier-protein] dehydratase (n-C12:0) (ES3HAD120)
   ES3hddecacp → ESh2o + EStddec2eacp  (cytosol)
   Genes: (ECs1038) or (ECs0182)

651. fatty-acyl-ACP hydrolase (ESFA80ACPHI)
   ESh2o + ESocacp → ESacp + ESh + ESocta  (cytosol)
   Genes: ECs3814

652. acyl-[acyl-carrier-protein] synthetase  (n-C8:0) (ESAACPS9)
   ESacp + ESatp + ESocta → ESamp + ESocacp + ESppi  (cytosol)
   Genes: ECs1472 and ECs3693

653. 3-oxoacyl-[acyl-carrier-protein] synthase (n-C10:0) (ES3OAS100)
   ESh + ESmalacp + ESocacp → ES3odecacp + ESacp + ESco2  (cytosol)
   Genes: (ECs3207) or (ECs1473)

654. UDP-N-acetylglucosamine 4-epimerase (ESUDPNAG4E)
   ES4hbz + ESnadh + ESo2 + ESuacgam ⇌ ESco2 + ESh2o + EShqn + ESnad + ESudpacgal  (cytosol)
   Genes: NONE

655. fatty-acid-CoA thioesterase (decanoate) (ESFACOAE100)
   ESdcacoa + ESh2o → EScoa + ESdca + ESh  (cytosol)
   Genes: ECs3902

656. fatty-acid-CoA ligase (decanoate transport via vectoral Co-A coupling) (ESFACOAL100T2PP)
   ESatp [cytosol] + EScoa [cytosol] + ESdca [compartment p] + ESh [compartment p] → ESamp [cytosol] + ESdcacoa [cytosol] + ESh [cytosol] + ESppi [cytosol]
   Genes: (ECs2514) or (ECs2408)

657. 3-oxoacyl-[acyl-carrier-protein] reductase (n-C12:1) (ES3OAR121)
   ES3ocddec5eacp + ESh + ESnadph → ES3hcddec5eacp + ESnadp  (cytosol)
   Genes: ECs4728

658. 3-hydroxyacyl-[acyl-carrier-protein] dehydratase (n-C12:1) (ES3HAD121)
   ES3hcddec5eacp → ESh2o + ESt3c5ddeceacp  (cytosol)
   Genes: (ECs1038) or (ECs0182)

659. fatty-acid-CoA thioesterase (dodecanoate) (ESFACOAE120)
   ESddcacoa + ESh2o → EScoa + ESddca + ESh  (cytosol)
   Genes: ECs3902

660. fatty-acid-CoA ligase (dodecanoate transport via vectoral Co-A coupling) (ESFACOAL120T2PP)
   ESatp [cytosol] + EScoa [cytosol] + ESddca [compartment p] + ESh [compartment p] → ESamp [cytosol] + ESddcacoa [cytosol] + ESh [cytosol] + ESppi [cytosol]
   Genes: (ECs2408) or (ECs2514)

661. 3-oxoacyl-[acyl-carrier-protein] reductase (n-C14:1) (ES3OAR141)
   ES3ocmrs7eacp + ESh + ESnadph → ES3hcmrs7eacp + ESnadp  (cytosol)
   Genes: ECs4735

662. 3-hydroxyacyl-[acyl-carrier-protein] dehydratase (n-C14:1) (ES3HAD141)
   ES3hcmrs7eacp → ESh2o + ESt3c7mrseacp  (cytosol)
   Genes: (ECs1038) or (ECs0182)

663. fatty-acid-CoA thioesterase (tetradecanoate) (ESFACOAE140)
   ESh2o + EStdcoa → EScoa + ESh + ESttdca  (cytosol)
   Genes: ECs3902

664. fatty-acid-CoA ligase (tetradecanoate transport via vectoral Co-A coupling) (ESFACOAL140T2PP)
   ESatp [cytosol] + EScoa [cytosol] + ESh [compartment p] + ESttdca [compartment p] → ESamp [cytosol] + ESh [cytosol] + ESppi [cytosol] + EStdcoa [cytosol]
   Genes: (ECs2514) or (ECs2408)

665. 3-oxoacyl-[acyl-carrier-protein] reductase (n-C4:0) (ES3OAR40)
   ESactacp + ESh + ESnadph ⇌ ES3haacp + ESnadp  (cytosol)
   Genes: ECs4751